One subsystem of HepG2model (SysBioChalmers/EnzymeConstrained_humanModels), a genome-scale metabolic model of Homo sapiens: 26 reactions and 65 genes.

- EPA [cytosol] ⇌ EPA [nucleus]. HMR_2564, no gene assigned.
- deamido-NAD [cytosol] ⇌ deamido-NAD [nucleus]. HMR_4274, no gene assigned.
- NH3 [cytosol] ⇌ NH3 [nucleus]. HMR_4277, no gene assigned.
- CMP-N-acetylneuraminate [cytosol] ⇌ CMP-N-acetylneuraminate [nucleus]. HMR_4535, encoded by SLC35A1.
- thioredoxin [cytosol] ⇌ thioredoxin [nucleus]. HMR 6617, no gene assigned.
- oxidized thioredoxin [cytosol] ⇌ oxidized thioredoxin [nucleus]. HMR 6619, no gene assigned.
- 5-pp-inspP5 [cytosol] ⇌ 5-pp-inspP5 [nucleus]. HMR_7653, no gene assigned.
- biocytin [cytosol] ⇌ biocytin [nucleus]. HMR_7664, no gene assigned.
- SAM [cytosol] ⇌ SAM [nucleus]. HMR_7765, no gene assigned.
- SAH [cytosol] ⇌ SAH [nucleus]. HMR_7767, no gene assigned.
- GTP [cytosol] ⇌ GTP [nucleus]. HMR_7792, no gene assigned.
- UTP [cytosol] ⇌ UTP [nucleus]. HMR_7796, encoded by NUP160 or NUP133 or NUP37 or NUP50 or NUP188 or NUP93 or NUP88 or NUP98 or NUP107 or NUP155 or NUP43 or NUP153 or NUP85 or NUP214 or NUP210 or NUP42 or NUP54 or NUP58 or RANBP2 or NUP205 or NUP35 or NUP62CL or NUP62.
- [protein]-L-lysine [cytosol] ⇌ [protein]-L-lysine [nucleus]. HMR_8024, no gene assigned.
- [protein]-N6,N6,N6-trimethyl-L-lysine [nucleus] → [protein]-N6,N6,N6-trimethyl-L-lysine [endoplasmic reticulum]. HMR_8028, no gene assigned.
- cGMP [cytosol] ⇌ cGMP [nucleus]. HMR_8082, no gene assigned.
- O2- [cytosol] ⇌ O2- [nucleus]. HMR_8412, no gene assigned.
- deoxycytidine [cytosol] ⇌ deoxycytidine [nucleus]. HMR 8476, encoded by SLC29A1.
- DNA [cytosol] ⇌ DNA [nucleus]. HMR_8639, no gene assigned.
- nicotinamide D-ribonucleotide [cytosol] ⇌ nicotinamide D-ribonucleotide [nucleus]. HMR_8789, no gene assigned.
- PI pool [cytosol] ⇌ PI pool [nucleus]. HMR_8828, no gene assigned.
- 1D-myo-inositol-1,3,4,6-tetrakisphosphate [cytosol] ⇌ 1D-myo-inositol-1,3,4,6-tetrakisphosphate [nucleus]. HMR_8840, no gene assigned.
- 1D-myo-inositol-bisdiphosphate-tetrakisphosphate [cytosol] ⇌ 1D-myo-inositol-bisdiphosphate-tetrakisphosphate [nucleus]. HMR_8844, no gene assigned.
- se-adenosylselenomethionine [cytosol] ⇌ se-adenosylselenomethionine [nucleus]. HMR_8638, no gene assigned.
- H+ [cytosol] ⇌ H+ [nucleus]. HMR 1095, no gene assigned.
- activation-ppara [nucleus] → activation-ppara [cytosol]. HMR_0025, encoded by TRIB3 or SULT2A1 or HMGCS1 or SLC27A1 or GLIPR1 or RGL1 or TNFRSF21 or TIAM2 or PLIN2 or NPAS2 or TXNRD1.
- activation-ppara [cytosol] → activation-ppara [nucleus]. HMR_0030, encoded by ABCB4 or FAS or SREBF1 or SCD or PLTP or SULT2A1 or CBX1 or CPT1A or APOA5 or EHHADH or ACADM or APOA1 or SLC27A1 or ACACA or FADS2 or CD36 or MTTP or PLIN2 or FADS1 or ACSL1 or CPT2 or APOA2 or ACOX1 or FABP1 or ABCA1 or PEX11A or SLC27A4 or GPD1 or FASN or PNPLA2 or DGAT1 or PDIA2.

Genes: TRIB3, SULT2A1, HMGCS1, SLC27A1, GLIPR1, RGL1, TNFRSF21, TIAM2, PLIN2, NPAS2, TXNRD1, ABCB4, FAS, SREBF1, SCD, PLTP, CBX1, CPT1A, APOA5, EHHADH, ACADM, APOA1, ACACA, FADS2, CD36, MTTP, FADS1, ACSL1, CPT2, APOA2, ACOX1, FABP1, ABCA1, PEX11A, SLC27A4, GPD1, FASN, PNPLA2, DGAT1, PDIA2, SLC35A1, NUP160, NUP133, NUP37, NUP50, NUP188, NUP93, NUP88, NUP98, NUP107, NUP155, NUP43, NUP153, NUP85, NUP214, NUP210, NUP42, NUP54, NUP58, RANBP2, NUP205, NUP35, NUP62CL, NUP62, SLC29A1

Subsystem: Transport, nuclear